3-methylbutanol biosynthesis (engineered) in an organism or community that the file does not name
Subsystem of R_intestinalis_L182 (cumbof/muODE), a genome-scale metabolic model of an organism or community that the file does not name. It holds 28 reactions and 8 genes.

1. Ethanol:NAD+ oxidoreductase, EC 1.1.1.1
   NAD + Ethanol <-> H+ + NADH + Acetaldehyde  (cytosol)
   Genes: LR027880_1_1262 or LR027880_1_2619 or LR027880_1_784
   KEGG R00754; MetaNetX MNXR95725

2. (2R,3S)-3-methylmalate:NAD+ oxidoreductase, EC 1.1.1.85
   NAD + D-erythro-3-Methylmalate -> CO2 + NADH + 2-Oxobutyrate  (cytosol)
   Genes: LR027880_1_2873
   KEGG R00994; MetaNetX MNXR106779

3. Glycerol:NAD+ oxidoreductase, EC 1.1.1.21
   NAD + Glycerol <-> H+ + NADH + D-Glyceraldehyde  (cytosol)
   Genes: LR027880_1_1262 or LR027880_1_2619 or LR027880_1_3381 or LR027880_1_784
   KEGG R01036; MetaNetX MNXR95709

4. acetyl-CoA:3-methyl-2-oxobutanoate C-acetyltransferase (thioester-hydrolysing, carboxymethyl-forming), EC 2.3.3.13
   H2O + Acetyl-CoA + 3-Methyl-2-oxobutanoate -> H+ + CoA + 2-Isopropylmalate  (cytosol)
   Genes: LR027880_1_352
   KEGG R01213; MetaNetX MNXR100879

5. 2-Isopropylmalate hydro-lyase, EC 4.2.1.33
   2-Isopropylmalate <-> H2O + 2-Isopropylmaleate  (cytosol)
   Genes: LR027880_1_1769 and LR027880_1_1770
   KEGG R03968; MetaNetX MNXR100826

6. 3-Isopropylmalate hydro-lyase, EC 4.2.1.33
   3-Isopropylmalate <-> H2O + 2-Isopropylmaleate  (cytosol)
   Genes: LR027880_1_1769 and LR027880_1_1770
   KEGG R04001; MetaNetX MNXR100827

7. 3-isopropylmalate dehydratase, EC 4.2.1.33
   2-Isopropylmalate <-> 3-Isopropylmalate  (cytosol)
   Genes: LR027880_1_1769 and LR027880_1_1770
   KEGG R10170; MetaNetX MNXR113536

8. 3-Isopropylmalate:NAD+ oxidoreductase, EC 1.1.1.85
   NAD + 3-Isopropylmalate <-> H+ + NADH + 2-isopropyl-3-oxosuccinate  (cytosol)
   Genes: LR027880_1_2873
   KEGG R04426; MetaNetX MNXR100878

9. 2-Oxo-4-methyl-3-carboxypentanoate decarboxylation, EC 1.1.1.85
   H+ + 2-isopropyl-3-oxosuccinate -> CO2 + 4MOP  (cytosol)
   KEGG R01652; MetaNetX MNXR102180

10. 4-Methyl-2-oxopentanoate decarboxylase, EC 4.1.1.72
   H+ + 4MOP -> CO2 + 3-Methylbutanal  (cytosol)
   MetaNetX MNXR95033

11. 3-Methylbutanol:NAD(P) oxidoreductase, EC 1.1.1.1
   NAD + Isoamyl alcohol <-> H+ + NADH + 3-Methylbutanal  (cytosol)
   Genes: LR027880_1_1262 or LR027880_1_2619 or LR027880_1_784
   MetaNetX MNXR95720

12. 3-isopropylmalate dehydrogenase, EC 1.1.1.85
   NAD + 3-Isopropylmalate -> CO2 + NADH + 4MOP  (cytosol)
   Genes: LR027880_1_2873
   KEGG R10052; MetaNetX MNXR113436

13. Retinol:NAD+ oxidoreductase, EC 1.1.1.1
   NAD + Retinol <-> H+ + NADH + Retinal  (cytosol)
   Genes: LR027880_1_1262 or LR027880_1_2619 or LR027880_1_784
   KEGG R02124; MetaNetX MNXR103439

14. (R)-Mevalonate:NAD+ oxidoreductase, EC 1.1.1.1
   NADH + Mevaldate -> NAD + Mevalonic acid  (cytosol)
   Genes: LR027880_1_1262 or LR027880_1_2619 or LR027880_1_784
   KEGG R02246; MetaNetX MNXR107403

15. Propane-1,3-diol:NAD+ 1-oxidoreductase, EC 1.1.1.1
   H+ + NADH + Propanal <-> NAD + Optal  (cytosol)
   Genes: LR027880_1_1262 or LR027880_1_2619 or LR027880_1_784
   KEGG R02377; MetaNetX MNXR95727

16. Phenylethylalcohol:NAD+ oxidoreductase, EC 1.1.1.1
   NAD + 2-phenylethanol <-> H+ + NADH + alpha-Tolualdehyde  (cytosol)
   Genes: LR027880_1_1262 or LR027880_1_2619 or LR027880_1_784
   KEGG R02611; MetaNetX MNXR95722

17. (3S)-3-Methyl-2-oxopentanoate carboxy-lyase, EC 4.1.1.72
   H+ + 3MOP -> CO2 + 2-Methylbutanal  (cytosol)
   KEGG R03894; MetaNetX MNXR94925

18. 4-Hydroxyphenylethanol:NAD+ oxidoreductase, EC 1.1.1.1
   NAD + Tyrosol <-> H+ + NADH + 4-Hydroxyphenylacetaldehyde  (cytosol)
   Genes: LR027880_1_1262 or LR027880_1_2619 or LR027880_1_784
   KEGG R04304; MetaNetX MNXR108795

19. rxn03282, EC 1.1.1.1
   NAD + 5beta-Cholestane-3alpha,7alpha,26-triol <-> H+ + NADH + 3alpha,7alpha-Dihydroxy-5beta-cholestan-26-al  (cytosol)
   Genes: LR027880_1_1262 or LR027880_1_2619 or LR027880_1_784
   KEGG R04805; MetaNetX MNXR109129

20. 3,4-Dihydroxyphenylethyleneglycol:NAD+ oxidoreductase, EC 1.1.1.1
   NAD + 3,4-Dihydroxyphenylethyleneglycol <-> H+ + NADH + 3,4-Dihydroxymandelaldehyde  (cytosol)
   Genes: LR027880_1_1262 or LR027880_1_2619 or LR027880_1_784
   KEGG R04880; MetaNetX MNXR94833

21. 1-hydroxymethylnaphthalene:NAD+ oxidoreductase, EC 1.1.1.1
   NAD + 1-Naphthalenemethanol <-> H+ + NADH + 1-Naphthaldehyde  (cytosol)
   Genes: LR027880_1_1262 or LR027880_1_2619 or LR027880_1_784
   KEGG R06917; MetaNetX MNXR110642

22. (2-naphthyl)methanol:NAD+ oxidoreductase, EC 1.1.1.1
   NAD + (2-Naphthyl)methanol <-> H+ + NADH + 2-Naphthaldehyde  (cytosol)
   Genes: LR027880_1_1262 or LR027880_1_2619 or LR027880_1_784
   KEGG R06927; MetaNetX MNXR110652

23. Trichloroethanol:NAD+ oxidoreductase, EC 1.1.1.1
   H+ + NADH + Chloral hydrate -> H2O + NAD + Trichloroethanol  (cytosol)
   Genes: LR027880_1_1262 or LR027880_1_2619 or LR027880_1_784
   KEGG R07105; MetaNetX MNXR110813

24. alcophosphamide:NAD+ oxidoreductase, EC 1.1.1.1
   H+ + NADH + Aldophosphamide <-> NAD + Alcophosphamide  (cytosol)
   Genes: LR027880_1_1262 or LR027880_1_2619 or LR027880_1_784
   KEGG R08281; MetaNetX MNXR111836

25. 2-phenyl-1,3-propanediol monocarbamate:NAD+ oxidoreductase, EC 1.1.1.1
   NAD + 2-Phenyl-1,3-propanediol monocarbamate <-> H+ + NADH + 3-Carbamoyl-2-phenylpropionaldehyde  (cytosol)
   Genes: LR027880_1_1262 or LR027880_1_2619 or LR027880_1_784
   KEGG R08306; MetaNetX MNXR111858

26. 4-hydroxy-5-phenyltetrahydro-1,3-oxazin-2-one:NAD+ oxidoreductase, EC 1.1.1.1
   NAD + 4-Hydroxy-5-phenyltetrahydro-1,3-oxazin-2-one <-> H+ + NADH + 5-Phenyl-1,3-oxazinane-2,4-dione  (cytosol)
   Genes: LR027880_1_1262 or LR027880_1_2619 or LR027880_1_784
   KEGG R08310; MetaNetX MNXR111862

27. trans-3-Chloro-2-propene-1-ol:NAD+ oxidoreductase, EC 1.1.1.1
   NAD + trans-3-Chloro-2-propene-1-ol <-> H+ + NADH + 3-Chloroallyl aldehyde  (cytosol)
   Genes: LR027880_1_1262 or LR027880_1_2619 or LR027880_1_784
   KEGG R05233; MetaNetX MNXR109409

28. cis-3-Chloro-2-propene-1-ol:NAD+ oxidoreductase, EC 1.1.1.1
   NAD + cis-3-Chloro-2-propene-1-ol <-> H+ + NADH + cis-3-Chloroallyl aldehyde  (cytosol)
   Genes: LR027880_1_1262 or LR027880_1_2619 or LR027880_1_784
   KEGG R05234; MetaNetX MNXR109410

Genes: LR027880_1_1262, LR027880_1_2619, LR027880_1_784, LR027880_1_2873, LR027880_1_3381, LR027880_1_352, LR027880_1_1769, LR027880_1_1770